Alanine, aspartate and glutamate metabolism in Bacteroides finegoldii (metagenomic species pangenome msp_0022)
Subsystem of Gut microbiome atlas model msp_0022, a genome-scale metabolic model of Bacteroides finegoldii (metagenomic species pangenome msp_0022). It holds 22 reactions.
The model file names no subsystems; reactions are grouped by the subsystem or pathway that their identifiers have in BiGG, VMH, KEGG or MetaCyc, so a group may be only a fragment of its pathway.

reaction | equation | compartment | EC | gene rule | PMID
rxn00200: 2-Oxoglutaramate amidohydrolase | H2O + 2-Oxoglutaramate -> NH3 + 2-Oxoglutarate | cytosol | 3.5.1.3 | - | -
rxn00085: L-Glutamate:NADP+ oxidoreductase (transaminating) | NADPH + 2-Oxoglutarate + L-Glutamine + H+ -> NADP + 2 L-Glutamate | cytosol | 1.4.1.13 | - | -
rxn00187: L-Glutamate:ammonia ligase (ADP-forming) | ATP + NH3 + L-Glutamate -> ADP + Phosphate + L-Glutamine + H+ | cytosol | 6.3.1.2 | - | -
rxn00189: L-Glutamine amidohydrolase | H2O + L-Glutamine -> NH3 + L-Glutamate | cytosol | 3.5.1.2, 3.5.1.38, 6.3.5.5 | - | -
rxn00194: L-Glutamate 1-carboxy-lyase | L-Glutamate + H+ -> CO2 + GABA | cytosol | 4.1.1.15, 4.1.1.19 | - | -
rxn01204: 4-Aminobutanoate:2-oxoglutarate aminotransferase | 2-Oxoglutarate + GABA <-> L-Glutamate + 4-Oxobutanoate | cytosol | 2.6.1.19 | - | -
rxn00260: L-Aspartate:2-oxoglutarate aminotransferase | 2-Oxoglutarate + L-Aspartate <-> L-Glutamate + Oxaloacetate | cytosol | 2.6.1.1 | - | -
rxn00503: L-1-Pyrroline-5-carboxylate:NAD+ oxidoreductase | NADH + L-Glutamate + H+ -> 2 H2O + NAD + 1-Pyrroline-5-carboxylate | cytosol | 1.5.1.12 | - | -
rxn00504: L-1-Pyrroline-5-carboxylate:NAD+ oxidoreductase | NADPH + L-Glutamate + H+ -> 2 H2O + NADP + 1-Pyrroline-5-carboxylate | cytosol | 1.5.1.12 | - | -
rxn00416: L-aspartate:L-glutamine amido-ligase (AMP-forming) | H2O + ATP + L-Aspartate + L-Glutamine -> PPi + AMP + L-Glutamate + L-Asparagine | cytosol | 6.3.5.4 | - | -
rxn00342: L-Asparagine amidohydrolase | H2O + L-Asparagine -> NH3 + L-Aspartate | cytosol | 3.5.1.1, 3.5.1.38 | - | -
rxn00262: L-Aspartic acid:oxygen oxidoreductase (deaminating) | H2O + O2 + L-Aspartate -> NH3 + H2O2 + Oxaloacetate | cytosol | 1.4.3.2, 1.4.3.16 | - | -
rxn00279: L-Aspartate 4-carboxy-lyase | L-Aspartate + H+ -> CO2 + L-Alanine | cytosol | 4.1.1.12 | - | -
rxn00272: L-Alanine:glyoxylate aminotransferase | L-Alanine + Glyoxalate <-> Pyruvate + Glycine | cytosol | 2.6.1.44 | - | -
rxn00340: L-Aspartate:ammonia ligase (AMP-forming) | ATP + NH3 + L-Aspartate -> PPi + AMP + L-Asparagine | cytosol | 6.3.1.1 | - | -
rxn00347: L-Aspartate ammonia-lyase | L-Aspartate -> NH3 + Fumarate | cytosol | 3.5.1.38, 4.3.1.1 | - | -
rxn00348: L-Aspartate racemase | L-Aspartate <-> D-Aspartate | cytosol | 5.1.1.13 | - | -
rxn01434: L-Citrulline:L-aspartate ligase (AMP-forming) | ATP + L-Aspartate + Citrulline <-> PPi + AMP + L-Argininosuccinate | cytosol | 6.3.4.5 | - | -
rxn00802: N-(L-Argininosuccinate) arginie-lyase | L-Argininosuccinate -> L-Arginine + Fumarate | cytosol | 4.3.2.1 | - | -
rxn00555: L-Glutamine:D-fructose-6-phosphate aminotransferase (hexose | L-Glutamine + D-fructose-6-phosphate -> L-Glutamate + D-Glucosamine phosphate | cytosol | 2.6.1.16 | - | -
rxn00184: L-Glutamate:NADP+ oxidoreductase (deaminating) | NADPH + NH3 + 2-Oxoglutarate + H+ -> H2O + NADP + L-Glutamate | cytosol | 1.4.1.3, 1.4.1.4 | - | -
rxn00254: 2-Oxosuccinamate amidohydrolase | H2O + 2-Oxosuccinamate -> NH3 + Oxaloacetate | cytosol | 3.5.1.3 | - | -